SRR9220208.asm1 (Gibbons-Lab/2021_microbiome_course_data): Cell Envelope Biosynthesis, Cellulose Metabolism
Organism: an organism or community that the file does not name
3 reactions.
The model file names no subsystems; reactions are grouped by the subsystem or pathway that their identifiers have in BiGG, VMH, KEGG or MetaCyc, so a group may be only a fragment of its pathway.

reaction | equation | compartment | EC | gene rule | PMID
Cellulose synthase  UDP forming | H2O [cytosol] + 4 UDPglucose [cytosol] -> Cellulose (n=4 repeating units) [periplasm] + 4 H+ [cytosol] + 4 UDP [cytosol] | several | - | - | -
Endo 1 4 D glucanase cellolose | Cellulose (n=4 repeating units) + H2O -> 2 Cellobiose | periplasm | - | - | -
Beta glucosidase  periplasmic | Cellobiose + H2O -> 2 D-Glucose | periplasm | - | - | -